Exchange/demand reaction in Streptococcus agalactiae GD201008 001
Subsystem of AGORA2 Streptococcus agalactiae GD201008 001, a genome-scale metabolic model of Streptococcus agalactiae GD201008 001, version 2.01. It holds 475 reactions and 120 genes.

1. Demand for ATP, Cytosolic
   ATP + H2O → ADP + H+ + phosphate  (cytosol)

2. DNA replication
   → DNA replication  (cytosol)
   Genes: A964_RS05905 and A964_RS03005 and (A964_RS05170 or WP_000246611.1) and (WP_001152975.1 or A964_RS04945) and A964_RS03910 and unknown gene and A964_RS04230 and (dnaA or A964_RS00005) and (QOR44_RS03030 or A964_RS03275 or gyrB) and (WP_000734873.1 or A964_RS06970) and A964_RS01900 and A964_RS07650 and unknown gene and A964_RS04535 and A964_RS04430 and A964_RS07875 and (WP_000221690.1 or A964_RS07745) and A964_RS00010 and (A964_RS07750 or QOR44_RS07790) and A964_RS08290 and A964_RS05900 and A964_RS05830 and (A964_RS06270 or A964_RS04850)

3. Protein biosynthesis
   → Protein biosynthesis  (cytosol)
   Genes: A964_RS01675 and unknown gene and A964_RS07580 and A964_RS10250 and A964_RS09945 and A964_RS03845 and A964_RS00525 and A964_RS00540 and A964_RS00450 and A964_RS00820 and A964_RS00565 and A964_RS04630 and A964_RS00520 and A964_RS08100 and A964_RS00530 and A964_RS00475 and A964_RS06670 and A964_RS10095 and A964_RS08780 and A964_RS08965 and A964_RS00895 and A964_RS00445 and A964_RS01320 and A964_RS01295 and A964_RS00485 and (fmt or A964_RS01905) and A964_RS03125 and A964_RS06335 and A964_RS06745 and unknown gene and A964_RS00060 and A964_RS03170 and A964_RS03200 and A964_RS09700 and A964_RS06740 and A964_RS08090 and A964_RS00455 and A964_RS08295 and A964_RS09950 and A964_RS06680 and A964_RS00495 and A964_RS04050 and A964_RS09935 and A964_RS01350 and A964_RS00500 and A964_RS04640 and A964_RS00580 and A964_RS04345 and A964_RS02695 and A964_RS01685 and A964_RS08660 and A964_RS00460 and A964_RS01100 and A964_RS08665 and A964_RS09915 and A964_RS00480 and A964_RS00535 and A964_RS09940 and A964_RS06980 and A964_RS00505 and A964_RS08285 and A964_RS01345 and A964_RS07390 and A964_RS00545 and A964_RS02125 and A964_RS00470 and A964_RS00570 and A964_RS08095 and (A964_RS00515 or A964_RS08585) and A964_RS06620 and A964_RS00465 and A964_RS00510 and A964_RS10110 and A964_RS00490 and A964_RS02905 and A964_RS06340 and A964_RS04895

4. RNA transcription
   → RNA transcription  (cytosol)
   Genes: A964_RS02240 and A964_RS01115 and A964_RS01110 and (WP_000754611.1 or A964_RS02390) and A964_RS00575 and (rpoD or A964_RS06965) and A964_RS06590 and A964_RS03905 and A964_RS03890 and A964_RS03885 and A964_RS06525 and unknown genes

Boundary reactions, cytosol, leaves the system: 5-deoxyribose; 5-Methylthio-D-ribose; Hydroquinone; Sodium; Biotin; 5-Deoxyadenosine; teichuronic acid (GlcA + GalNac, 45 repeating unit).

Boundary reactions, cytosol, both ways: 4,5-dihydroxy-2,3-pentanedione; Produced biomass; Peptidoglycan polymer (n-1 subunits); Sulfur.

Boundary reactions, extracellular space, both ways: 1-hydroxy S-ibuprofen; 1-hydroxy S-ibuprofen-glucuronide; 1-OH-midazolam-glucuronide; 1-OH-midazolam; meso-2,6-Diaminoheptanedioate; 2-hydroxy-atorvastatin-acid / ortho-hydroxy-atorvastatin acid; 2-hydroxy-atorvastatin-acyl-glucuronide; 2-hydroxy-atorvastatin-lactone / ortho-hydroxy-atorvastatin lactone; 2-hydroxy-atorvastatin-lactone-glucuronide; 2-hydroxy-S-ibuprofen; 2-hydroxy S-ibuprofen-glucuronide; 2-Hydroxycarbamazepine; 2-Hydroxy Carbamazepine Glucuronide; 2-Hydroxymetronidazole; 2-Hydroxymetronidazole Glucuronide; 3-hydroxy S-ibuprofen; 3-hydroxy S-ibuprofen-glucuronide; 3-methoxy-acetaminophen; 3-Hydroxycarbamazepine; 3-Hydroxy Carbamazepine Glucuronide; 3-Hydroxydesloratadine; 3-Hydroxydesloratadine Glucuronide; 3-Hydroxy N-Desethylamiodarone (3-Hydroxy_MDEA) (M8); 3-Hydroxy N-Desethylamiodarone Glucuronide (3-Hydroxy_MDEA_Glc) (M15); 3-Hydroxymorphinan; 3-Hydroxymorphinan O-Glucuronide; 4-Amino-5-hydroxymethyl-2-methylpyrimidine; 4-Dehydroxytempol; 4-Dehydroxytempol 1-O-Glucuronide; 4-OH-midazolam-glucuronide; 4-Hydroxydiclofenac; 4-Hydroxydiclofenac Glucuronide; 4-Hydroxybenzyl Ketoprofen; 4-Hydroxybenzyl Ketoprofen Glucuronide; 4-Hydroxy Levamisole (M1); 4-Hydroxy Levamisole Glucuronide; 4-Hydroxymethamphetamine; 4-Hydroxymethamphetamine Glucuronide; 4-Hydroxypropanolol; 4-Hydroxypropranolol Glucuronide; 4-Hydroxytriazolam; 4-Hydroxy Triazolam Glucuronide; 4-Hydroxyvoriconazole; 4-Hydroxyvoriconazole Glucuronide; 4-OH-midazolam; 5-Hydroxy-Sulfapyridine; 5-Hydroxy-Sulfapyridine-O-Glucuronide; 5-hydroxy-fluvastatin; 5-hydroxy-fluvastatin-glucuronide; 6-beta-OH-gliclazide; 6-beta-OH-gliclazide-glucuronide; 6-hydroxy-fluvastatin; 6-hydroxy-fluvastatin-glucuronide; 7-beta-OH-gliclazide; 7-beta-OH-gliclazide-glucuronide; 7-hydroxy-Efavirenz; 7-hydroxy-Efavirenz Glucuronide; 8,14-Dihydroxyefavirenz; 8,14-Dihydroxyefavirenz Glucuronide; 8-hydroxy-Efavirenz; 8-hydroxy-Efavirenz Glucuronide; chenodeoxycholate; N-Hydroxylated Phenacetin; N-Hydroxylated Phenacetin Glucuronide; R-6-Hydroxywarfarin; R-6-Hydroxywarfarin Glucuronate; R-7-Hydroxywarfarin; R-7-Hydroxy Warfarin Glucuronate; R-8-Hydroxywarfarin; R-8-Hydroxywarfarin Glucuronate; S-4-Hydroxywarfarin; S-4-Hydroxywarfarin Glucuronate; S-6-Hydroxywarfarin; S-6-Hydroxywarfarin Glucuronate; Acetate; Acetyl 4-Aminobenzoylglycine; Acetyl 4-Aminobenzoylglycine Glucuronide; Acetaldehyde; N-acetyl-D-glucosamine; acetaminophen/ paracetamol; Acetaminophen Glucuronide; Acetaminophen glucuronide; N-acetylneuraminate; (R)-Acetoin; Adenine; Adenosylcobalamin; L-alanine; L-alanyl-L-aspartate; L-alanyl-L-glutamine; L-alanyl-L-glutamate; L-alanylglycine; L-alanyl-L-histidine; L-alanyl-L-leucine; L-alanyl-L-threonine; 4-Hydroxyalprazolam; 4-Hydroxyalprazolam Glucuronide; Alpha-Hydroxyalprazolam; Alpha-Hydroxyalprazolam Glucuronide; Desmethylalfentanil (AM14); Desmethylalfentanil Glucuronide (AM14 Glucuronide); AM1c (cyclosporine); AM1c-glucuronide (cyclosporine); N-(4-Hydroxyphenyl)Propanamide (AM5); N-(4-Hydroxyphenyl)Propanamide Glucuronide (AM5 Glucuronide); Desmethylnoralfentanil (AM6); Desmethylnoralfentanil Glucuronide (AM6 Glucuronide); Amiodarone; Carboxylamiodarone (M12); Carboxylamiodarone Glucuronide (M19); Amiodarone Glucuronide (M16); 4-Aminobenzoylglycine; 4-Aminobenzoylglycine Glucuronide; Oxidation Product Of M3 M6; Amantadine M6 Glucuronide; L-arabinose; Arbutin; L-arginine; Arsenobetaine; L-asparagine; L-aspartate; atorvastatin-acid; atorvastatin-acyl-glucuronide / G2; atorvastatin-ether-glucuronide -G1; atorvastatin-lactone; atorvastatin-lactone-ether-glucuronide / G3; (Bis-(P-Hydroxyphenyl)-Pyridyl-2-Methane; Bis-(P-Hydroxy-Phenyl)-Pyridyl-2-Methane Glucuronide; BILR 355; BILR M10; BILR M12; BILR M14; BILR M15; BILR M16; BILR M7; Bosentan; Bosentan Glucuronide; Biotin; benzoate; Benzoic Acid Glucuronide; calcium(2+); S-carboxy ibuprofen; S-carboxy ibuprofen glucuronide; Carbamazepine; Carbamazepine Glucuronide; Cadmium; CD6168; CD6168 Glucuronide; cellobiose; L-cysteinylglycine; Chloramphenicol.

Boundary reactions, extracellular space, both ways: Chloramphenicol 3-Glucuronide; Choline; Cholate; Choline sulfate; Citrate; Chloride; Celecoxib; Carboxycelecoxib; Carboxycelecoxib Glucuronide; Celecoxib Glucuronide; Clopidogrel Carboxylic Acid; Clopidogrel Acyl-Beta-D-Glucuronide; Carbon dioxide; Co2+; L-Carnitine; cerivastatin-M1; cerivastatin-M23; crotonobetaine; Cu2+; cerivastatin-M1-glucuronide; cerivastatin-M23-glucuronide; L-cysteine; Deaminated Amiodarone (M5); Deaminated Amiodarone Glucuronide (M14); Diclofenac; Diclofenac Acyl Glucuronide; deoxycholic acid; Di-N-Desethylamiodarone (DDEA); Di-N-Desethylamiodarone Glucuronide Conjugate (DDEA_Glc); Desmethylastemizole; Desmethylastemozole Glucuronide; Gemcitabine; 2,2-Difluorodeoxyuridine; glycochenodeoxycholate; 1,4-Dihydroxy-2-naphthoate; Diacetyl; Digoxin; Digoxin 16-Glucuronide; Deleobuvir; Deleobuvir Glucuronide; 5-O-Desmethyl Donepezil; 6-O-Desmethyldonepezil; Donepezil Metabolite M11; Donepezil Metabolite M12; Donepezil Metabolite M13; Donepezil Metabolite M14; Donepezil Metabolite M9; Etravarine Dihydroxylated (M4, M5, M6); Etravarine Dihydroxylated Glucuronide; Dihydroxyvoriconazole; Dihydroxyvoriconazole Glucuronide; 2-deoxy-D-ribose; Dextrorphan; Dextrorphan O-Glucuronide; Efavirenz; Efavirenz Glucuronide; Eltrombopag; Eltrombopag Glucuronide (M2); Eltrombopag M3 (Glucuronide Conjugate); Eltrombopag M4 (Glucuronide Conjugate); Estradiol c; 17beta-estradiol 3-glucosiduronic acid; Estriol c; 16-Glucuronide-estriol; Estrone cytosol; estrone 3-glucosiduronic acid; Ethanol; Ezetimibe; Ezetimibe Glucuronide; Fe2+; Fe3+; Ferrichrome; Formate; D-Fructose; fluvastatin; fluvstatin-glucuronide; des-isopropyl-dihydro-fluvastatin-tetranor; des-isopropyl-dihydro-fluvastatin-tetranor-glucuronide; D-Galactose; galactitol; D-Glucosamine; gamma-butyrobetaine; glycocholate; glucuronide-conjugate of 3-methoxy-acetaminophen; D-glucose; D-glucuronate; L-glutamine; Galantamine; Galantamine Glucuronide; L-glutamate; Glycine; Glycyl-L-asparagine; Glycyl-L-aspartate; glycine betaine; Glycerol; Glycerol 3-phosphate; Gly-Cys; Glycyl-L-glutamine; Glycyl-L-glutamate; Glycylleucine; Glycyl-L-methionine; Glycylphenylalanine; Glycylproline; Glycyl-L-tyrosine; Gemfibrozil; Gemfibrozil 1-O-Beta-Glucuronide; Gemfibrozil M1 (4-Ring Hydroxylated Metabolite); Gemfibrozil M2 (Benzyl Alcohol Metabolite); Gemfibrozil M3 (Benzoic Acid Metabolite); M3 Glucuronide; M2 Glucuronide; M1 Glucuronide; glucuronide-thiomethyl-acetaminophen conjugate; proton; Water; Hydrogen sulfide; L-histidine; Hesperetin; Hesperetin 3,7-Diglucuronide; Hesperetin 3-O-Glucuronide (Aglycone Of Hesperidin); Hesperetin 3-O-Sulfate; Hesperetin 3-O-Glucuronide 7-Sulfate; Hesperetin 7-O-Glucuronide (Aglycone Of Hesperidin); Hesperetin 7-O-Sulfate; Hesperetin 7-O-Glucuronide 3-Sulfate; ibuprofen-S; ibuprofen acyl glucuronide; L-isoleucine; Indomethacin; Indomethacin Glucuronide; Indinavir; Indanyl Glucuronide M1; Isosorbide 5-Mononitrate; Isosorbide 5-Mononitrate 2-Beta-D-Glucuronide; potassium; Ketoprofen (2-(3-Benzoylphenyl)Propionic Acid); Ketoprofen Glucuronide; D-lactate; L-lactate; L-leucine; Losartan-E3174/ losartan-M6; Losartan; Losartan-N1-glucuronide; Losartan-M4 (glucuronide derivative); Losartan-N2-glucuronide / Losartan-M7; L-lysine; Maltose; Maltohexaose; maltotriose; D-Mannose.

Boundary reactions, extracellular space, both ways: mannotriose (beta-1,4); Midazolam; Midazolam Glucuronide; Midazolam-Glucuronide; D-Methionine; L-methionine; L-methionyl-L-alanine; L-methionine-R-sulfoxide; L-Methionine Sulfoxide; magnesium; Misonidazole; Misonidazole Glucuronide; Mn2+; D-Mannitol; Menaquinone 7; Menaquinone 8; Morphine; Morphine 3-Glucuronide; Morphine 6-Glucuronide; Metronidazole; Metronidazole Beta-D-Glucuronide; Sodium; Nicotinate; Ammonium; Nisoldipine (M5); Nisoldipine (M5) Glucuronide; Norverapamil; Norverapamil Glucuronide; O2; O-Desmethylepigalantamine; O-Desmethylepigalantamine Glucuronide; O-Desmethylgalantamine; O-Desmethylgalantamine Glucuronide; Etravarine Monohydroxylated (M1, M2, M3); Etravarine Monohydroxylated Glucuronide (M7); P-Hydroxyphenobarbital; Phenobarbital O-Glucuronide; Ornithine; L-phenylalanine; Protoheme; p-hydroxyphenylpropionic acid; 3-(3-Hydroxyphenyl)Propionate Glucuronide; Phenacetin Glucuronide; hydrogenphosphate; (R)-Pantothenate; L-proline; Probenecid; Probenecid Acyl Beta-D-Glucuronide; Prontosil; Prontosil Glucuronide; Propranolol; Propranolol Glucuronide; Paroxetine Mi; Paroxetine Mii; Paroxetine Mii Glucuronide; Paroxetine Mi Glucuronide; Putrescine; pitavastatin; pitavastatin-glucuronide; pullulan (n=1200 repeat units, alpha-1,4 and alph-1,6 bounds); pravastatin; pravastatin glucuronide; Ubiquinone-8; R406; Lactam N-Glucuronide Of R406; R529; Glucuronide R529; Regorafenib; regorafenib-N-ß-glucuronide; Repaglinide; Repaglinide Acyl-Beta-D-Glucuronide; D-ribose; Riboflavin; SKF 104557 (N-Despropyl Ropinirole); SKF 104557 Carbamyl Glucuronide; SKF 96990; SKF 96990 Glucuronide; Hydroxy Ropinirole; SKF 89124 Glucuronide; rosuvastatin; rosuvastatin-glucuronide; Salicin; Sb-611855 (Intermediate Of M3); Sb_Y (Intermediate Of M4); D-glucitol; SCH 488128; SCH 57871; SCH 57871 Glucuronide; L-serine; Nw 1689 (N-Dealkylated Safinamide); Nw 1689 Acyl Glucuronide; Sulfathiazole; Sulfathiazole Glucuronide; simvastatin-acyl-glucuronide; 2-Sulfamoylacetylphenol; 2-Sulfamoylacetylphenol Glucuronide; simvastatin dihydroxy acid form; SN-38; SN38 glucuronide; sulfate; Spermidine; Sulfinpyrazone; Sulfinpyrazone Glucuronide; Sulfinpyrazone Sulfone; Sulfinpyrazone Sulfone Glucuronide; Sitagliptin; Sitagliptin M3 (Ether Glucuronide Conjugate Of A Hydroxylated Derivative); Sitagliptin M4 (N-Carbomyl Glucuronide Conjugate); Succinate; Sucrose; N-(2-Methyl-3-Chlorophenyl)-Anthranilic Acid; Taurine; taurocholate; taurochenodeoxycholate; Taurodeoxycholic acid; Troglitazone; Troglitazone Glucuronide; Thiamin; L-threonine; thiomethyl-sulphoxide-conjugate-acetaminophen; Tolfenamic Acid; Tolfenamic Acid 1A; Tolfenamic Acid 1B; Tolfenamic Acid 1X; Tolfenamic Acid 2; Tolfenamic Acid 2A; Tolfenamic Acid 3; Tolfenamic Acid 4; N-(2-Hydroxymethyl-3-Chlorophenyl)-Anthranilic Acid; N-(2-Hydroxymethyl-3-Chloro-4-Hydroxyphenyl)-Anthranilic Acid; N-(2-Formyl-3-Chlorophenyl) Anthranilic Acid; N-(2-Methyl-3- Chloro-4-Hydroxyphenyl)-Anthranilic Acid; Tolfenamic Acid M4A; N-(2-Methyl-3-Chloro-5-Hydroxyphenyl)-Anthranilic Acid; Tolfenamic Acid M5A; Tolfenamic Acid M5B; N-(2-Carboxy-3-Chlorophenyl)-Anthranilic Acid; N-(2-Methyl-3-Chloro-4-Metoxyphenyl)-Anthranilic Acid; Telmisartan; Telmisartan Glucuronide; thiomethyl-conjugate-acetaminophen; Tolcapone; Tolcapone N-Acetyl Amino Metabolite; Tolcapone N-Acetyl Amino Glucuronide; Tolcapone Amine Derivative; Tolcapone Amine Glucuronide; Tolcapone 3-Beta-D-Glucuronide; Tempol 1-O-Glucuronide And 4-O-Glucoside; Tempol 4-O-Glucoside; Tempol 4-O-Glucuronide.

Boundary reactions, extracellular space, both ways: Tempol Hydroxylamine; Trehalose; L-tryptophan; thiomethyl-sulphoxide-acetaminophen-glucuronide; L-tyrosine; uracil; Urea; L-valine; Xanthine; Zinc.

Genes: A964_RS05905, A964_RS03005, A964_RS05170, WP_000246611.1, WP_001152975.1, A964_RS04945, A964_RS03910, A964_RS04230, dnaA, A964_RS00005, QOR44_RS03030, A964_RS03275, gyrB, WP_000734873.1, A964_RS06970, A964_RS01900, A964_RS07650, A964_RS04535, A964_RS04430, A964_RS07875, WP_000221690.1, A964_RS07745, A964_RS00010, A964_RS07750, QOR44_RS07790, A964_RS08290, A964_RS05900, A964_RS05830, A964_RS06270, A964_RS04850, A964_RS01675, A964_RS07580, A964_RS10250, A964_RS09945, A964_RS03845, A964_RS00525, A964_RS00540, A964_RS00450, A964_RS00820, A964_RS00565, A964_RS04630, A964_RS00520, A964_RS08100, A964_RS00530, A964_RS00475, A964_RS06670, A964_RS10095, A964_RS08780, A964_RS08965, A964_RS00895, A964_RS00445, A964_RS01320, A964_RS01295, A964_RS00485, fmt, A964_RS01905, A964_RS03125, A964_RS06335, A964_RS06745, A964_RS00060, A964_RS03170, A964_RS03200, A964_RS09700, A964_RS06740, A964_RS08090, A964_RS00455, A964_RS08295, A964_RS09950, A964_RS06680, A964_RS00495, A964_RS04050, A964_RS09935, A964_RS01350, A964_RS00500, A964_RS04640, A964_RS00580, A964_RS04345, A964_RS02695, A964_RS01685, A964_RS08660, A964_RS00460, A964_RS01100, A964_RS08665, A964_RS09915, A964_RS00480, A964_RS00535, A964_RS09940, A964_RS06980, A964_RS00505, A964_RS08285, A964_RS01345, A964_RS07390, A964_RS00545, A964_RS02125, A964_RS00470, A964_RS00570, A964_RS08095, A964_RS00515, A964_RS08585, A964_RS06620, A964_RS00465, A964_RS00510, A964_RS10110, A964_RS00490, A964_RS02905, A964_RS06340, A964_RS04895, A964_RS02240, A964_RS01115, A964_RS01110, WP_000754611.1, A964_RS02390, A964_RS00575, rpoD, A964_RS06965, A964_RS06590, A964_RS03905, A964_RS03890, A964_RS03885, A964_RS06525